Anthocyanin biosynthesis in Lacticaseibacillus rhamnosus
Subsystem of Lactobacillus rhamnosus strain Lrh31 (Tjmoutinho/Lactobacillus), a genome-scale metabolic model of Lacticaseibacillus rhamnosus. It holds 6 reactions and 1 gene.
The model file names no subsystems; reactions are grouped by the subsystem or pathway that their identifiers have in BiGG, VMH, KEGG or MetaCyc, so a group may be only a fragment of its pathway.

- 4-Coumaroyl-CoA + Pelargonin <=> CoA + Pelargonidin 3-O-beta-D-glucoside 5-O-(6-coumaroyl-beta-D-glucoside) in the cytosol. hydroxycinnamoyl-CoA:anthocyanidin 3,5-diglucoside 5-O-glucoside-6'''-O-hydroxycinnamoyltransferase (EC 2.3.1.153), encoded by 47715_._140_._peg_._2019.
- Caffeoyl-CoA + Cyanin <=> CoA + Cyanidin 3-glucoside 5-caffeoylglucoside in the cytosol. hydroxycinnamoyl-CoA:anthocyanidin 3,5-diglucoside 5-O-glucoside-6'''-O-hydroxycinnamoyltransferase (EC 2.3.1.153), encoded by 47715_._140_._peg_._2019.
- Caffeoyl-CoA + Delphin <=> CoA + Delphinidin 3-glucoside 5-caffoyl-glucoside in the cytosol. hydroxycinnamoyl-CoA:anthocyanidin 3,5-diglucoside 5-O-glucoside-6'''-O-hydroxycinnamoyltransferase (EC 2.3.1.153), encoded by 47715_._140_._peg_._2019.
- 4-Coumaroyl-CoA + Delphin <=> CoA + Delphinidin 3-O-beta-D-glucoside 5-O-(6-coumaroyl-beta-D-glucoside) in the cytosol. hydroxycinnamoyl-CoA:anthocyanidin 3,5-diglucoside 5-O-glucoside-6'''-O-hydroxycinnamoyltransferase (EC 2.3.1.153), encoded by 47715_._140_._peg_._2019.
- Caffeoyl-CoA + Pelargonin <=> CoA + Pelargonidin 3-glucoside 5-caffeoylglucoside in the cytosol. hydroxycinnamoyl-CoA:anthocyanidin 3,5-diglucoside 5-O-glucoside-6'''-O-hydroxycinnamoyltransferase (EC 2.3.1.153), encoded by 47715_._140_._peg_._2019.
- 4-Coumaroyl-CoA + Cyanin <=> CoA + Cyanidin 3-O-beta-D-glucoside 5-O-(6-coumaroyl-beta-D-glucoside) in the cytosol. hydroxycinnamoyl-CoA:anthocyanidin 3,5-diglucoside 5-O-glucoside-6'''-O-hydroxycinnamoyltransferase (EC 2.3.1.153), encoded by 47715_._140_._peg_._2019.